Pathway: Metabolic pathways - Lysobacter helvus (part 2 of 6)
KEGG pathway lhx01100
Organism: Lysobacter helvus (Prokaryotes > Bacteria > other Gammaproteobacteria > Lysobacter)
The steps and any description are KEGG's general ones. This genome's genes are matched to them by orthology.

## Glycolysis (Embden-Meyerhof pathway), glucose => pyruvate (module M00001, complete in this genome)
(4) D-Fructose 1,6-bisphosphate <=> Glycerone phosphate + D-Glyceraldehyde 3-phosphate (R01068, EC 4.1.2.13). Catalysed by fructose-bisphosphate aldolase, class I: LYSHEL_06120.
(5) Glycerone phosphate <=> D-Glyceraldehyde 3-phosphate. D-Glyceraldehyde 3-phosphate <=> Glycerone phosphate (R01015, EC 5.3.1.1). Catalysed by triosephosphate isomerase (TIM): tpiA (LYSHEL_25060).
(6) D-Glyceraldehyde 3-phosphate <=> 3-Phospho-D-glyceroyl phosphate. D-Glyceraldehyde 3-phosphate + Orthophosphate + NAD+ <=> 3-Phospho-D-glyceroyl phosphate + NADH + H+ (R01061, EC 1.2.1.12). Catalysed by glyceraldehyde 3-phosphate dehydrogenase (phosphorylating): gapA (LYSHEL_17510).
(7) 3-Phospho-D-glyceroyl phosphate <=> 3-Phospho-D-glycerate. ATP + 3-Phospho-D-glycerate <=> ADP + 3-Phospho-D-glyceroyl phosphate (R01512, EC 2.7.2.3). Catalysed by phosphoglycerate kinase: pgk (LYSHEL_06170).
(8) 3-Phospho-D-glycerate <=> 2-Phospho-D-glycerate. 2-Phospho-D-glycerate <=> 3-Phospho-D-glycerate (R01518, EC 5.4.2.12). Catalysed by 2,3-bisphosphoglycerate-independent phosphoglycerate mutase: gpmI (LYSHEL_14150).
(9) 2-Phospho-D-glycerate <=> Phosphoenolpyruvate. 2-Phospho-D-glycerate <=> Phosphoenolpyruvate + H2O (R00658, EC 4.2.1.11). Catalysed by enolase 1/2/3: eno (LYSHEL_03750).
(10) Phosphoenolpyruvate <=> Pyruvate. ATP + Pyruvate <=> ADP + Phosphoenolpyruvate (R00200, EC 2.7.1.40). Catalysed by pyruvate kinase: pykA (LYSHEL_06150).

## Pimeloyl-ACP biosynthesis, BioC-BioH pathway, malonyl-ACP => pimeloyl-ACP (module M00572, complete in this genome)
(1) Malonyl-[acyl-carrier protein] <=> Malonyl-[acp] methyl ester. S-Adenosyl-L-methionine + Malonyl-[acyl-carrier protein] <=> S-Adenosyl-L-homocysteine + Malonyl-[acp] methyl ester (R09543, EC 2.1.1.197). Catalysed by malonyl-CoA O-methyltransferase: bioC (LYSHEL_12760).
(2) Malonyl-[acp] methyl ester <=> 3-Ketoglutaryl-[acp] methyl ester. Malonyl-[acp] methyl ester + Malonyl-[acyl-carrier protein] <=> 3-Ketoglutaryl-[acp] methyl ester + CO2 + Acyl-carrier protein (R10115, EC 2.3.1.179, 2.3.1.41). Catalysed by 3-oxoacyl-[acyl-carrier-protein] synthase I: fabF_2; 3-oxoacyl-[acyl-carrier-protein] synthase II: fabF_1.
(3) 3-Ketoglutaryl-[acp] methyl ester <=> 3-Hydroxyglutaryl-[acp] methyl ester. 3-Ketoglutaryl-[acp] methyl ester + NADPH + H+ <=> 3-Hydroxyglutaryl-[acp] methyl ester + NADP+ (R10116, EC 1.1.1.100). Catalysed by 3-oxoacyl-[acyl-carrier protein] reductase: fabG_1, fabG_3, LYSHEL_29970.
(4) 3-Hydroxyglutaryl-[acp] methyl ester <=> Enoylglutaryl-[acp] methyl ester. 3-Hydroxyglutaryl-[acp] methyl ester <=> Enoylglutaryl-[acp] methyl ester + H2O (R10117, EC 4.2.1.59). Catalysed by 3-hydroxyacyl-[acyl-carrier-protein] dehydratase: fabZ.
(5) Enoylglutaryl-[acp] methyl ester <=> Glutaryl-[acp] methyl ester. Enoylglutaryl-[acp] methyl ester + NADPH + H+ <=> Glutaryl-[acp] methyl ester + NADP+ (R10118, EC 1.3.1.10). Catalysed by enoyl-[acyl-carrier protein] reductase I: LYSHEL_02640.
(6) Glutaryl-[acp] methyl ester <=> 3-Ketopimeloyl-[acp] methyl ester. Glutaryl-[acp] methyl ester + Malonyl-[acyl-carrier protein] <=> 3-Ketopimeloyl-[acp] methyl ester + CO2 + Acyl-carrier protein (R10119, EC 2.3.1.179, 2.3.1.41). Catalysed by 3-oxoacyl-[acyl-carrier-protein] synthase I: fabF_2; 3-oxoacyl-[acyl-carrier-protein] synthase II: fabF_1.
(7) 3-Ketopimeloyl-[acp] methyl ester <=> 3-Hydroxypimeloyl-[acp] methyl ester. 3-Ketopimeloyl-[acp] methyl ester + NADPH + H+ <=> 3-Hydroxypimeloyl-[acp] methyl ester + NADP+ (R10120, EC 1.1.1.100). Catalysed by 3-oxoacyl-[acyl-carrier protein] reductase: fabG_1, fabG_3, LYSHEL_29970.
(8) 3-Hydroxypimeloyl-[acp] methyl ester <=> Enoylpimeloyl-[acp] methyl ester. 3-Hydroxypimeloyl-[acp] methyl ester <=> Enoylpimeloyl-[acp] methyl ester + H2O (R10121, EC 4.2.1.59). Catalysed by 3-hydroxyacyl-[acyl-carrier-protein] dehydratase: fabZ.
(9) Enoylpimeloyl-[acp] methyl ester <=> Pimeloyl-[acyl-carrier protein] methyl ester. Enoylpimeloyl-[acp] methyl ester + NADPH + H+ <=> Pimeloyl-[acyl-carrier protein] methyl ester + NADP+ (R10122, EC 1.3.1.10). Catalysed by enoyl-[acyl-carrier protein] reductase I: LYSHEL_02640.
(10) Pimeloyl-[acyl-carrier protein] methyl ester <=> Pimeloyl-[acyl-carrier protein]. Pimeloyl-[acyl-carrier protein] methyl ester + H2O <=> Pimeloyl-[acyl-carrier protein] + Methanol (R09725, EC 3.1.1.85). Catalysed by pimeloyl-[acyl-carrier protein] methyl ester esterase: bioH_1 (LYSHEL_12750).

## Riboflavin biosynthesis, plants and bacteria, GTP => riboflavin/FMN/FAD (module M00125, complete in this genome)
(1) GTP <=> 2,5-Diamino-6-(5-phospho-D-ribosylamino)pyrimidin-4(3H)-one. GTP + 4 H2O <=> Formate + 2,5-Diamino-6-(5-phospho-D-ribosylamino)pyrimidin-4(3H)-one + 2 Orthophosphate (R00425, EC 3.5.4.25). Catalysed by 3,4-dihydroxy 2-butanone 4-phosphate synthase / GTP cyclohydrolase II: ribA (LYSHEL_08130).
(2) 2,5-Diamino-6-(5-phospho-D-ribosylamino)pyrimidin-4(3H)-one <=> 5-Amino-6-(5'-phosphoribosylamino)uracil. 2,5-Diamino-6-(5-phospho-D-ribosylamino)pyrimidin-4(3H)-one + H2O <=> 5-Amino-6-(5'-phosphoribosylamino)uracil + Ammonia (R03459, EC 3.5.4.26). Catalysed by diaminohydroxyphosphoribosylaminopyrimidine deaminase / 5-amino-6-(5-phosphoribosylamino)uracil reductase: ribD (LYSHEL_08160).
(3) 5-Amino-6-(5'-phosphoribosylamino)uracil <=> 5-Amino-6-(5'-phospho-D-ribitylamino)uracil. 5-Amino-6-(5'-phospho-D-ribitylamino)uracil + NADP+ <=> 5-Amino-6-(5'-phosphoribosylamino)uracil + NADPH + H+ (R03458, EC 1.1.1.193). Catalysed by diaminohydroxyphosphoribosylaminopyrimidine deaminase / 5-amino-6-(5-phosphoribosylamino)uracil reductase: ribD.
(4) 5-Amino-6-(5'-phospho-D-ribitylamino)uracil <=> 5-Amino-6-(1-D-ribitylamino)uracil. 5-Amino-6-(5'-phospho-D-ribitylamino)uracil + H2O <=> 5-Amino-6-(1-D-ribitylamino)uracil + Orthophosphate (R07280, EC 3.1.3.104). Catalysed by FMN hydrolase / 5-amino-6-(5-phospho-D-ribitylamino)uracil phosphatase: LYSHEL_10020.
(5) New starting compound: D-Ribulose 5-phosphate <=> L-3,4-Dihydroxybutan-2-one 4-phosphate. D-Ribulose 5-phosphate <=> L-3,4-Dihydroxybutan-2-one 4-phosphate + Formate (R07281, EC 4.1.99.12). Catalysed by 3,4-dihydroxy 2-butanone 4-phosphate synthase / GTP cyclohydrolase II: ribA.
(6) 5-Amino-6-(1-D-ribitylamino)uracil + L-3,4-Dihydroxybutan-2-one 4-phosphate <=> 6,7-Dimethyl-8-(D-ribityl)lumazine. 5-Amino-6-(1-D-ribitylamino)uracil + L-3,4-Dihydroxybutan-2-one 4-phosphate <=> 6,7-Dimethyl-8-(D-ribityl)lumazine + 2 H2O + Orthophosphate (R04457, EC 2.5.1.78). Catalysed by 6,7-dimethyl-8-ribityllumazine synthase: ribH (LYSHEL_08120).
(7) 6,7-Dimethyl-8-(D-ribityl)lumazine <=> Riboflavin. 2 6,7-Dimethyl-8-(D-ribityl)lumazine <=> Riboflavin + 5-Amino-6-(1-D-ribitylamino)uracil (R00066, EC 2.5.1.9). Catalysed by riboflavin synthase: ribE (LYSHEL_08140).
(8) Riboflavin <=> FMN. ATP + Riboflavin <=> ADP + FMN (R00549, EC 2.7.1.26). Catalysed by riboflavin kinase / FMN adenylyltransferase: ribF (LYSHEL_23290).
(9) FMN <=> FAD. ATP + FMN <=> Diphosphate + FAD (R00161, EC 2.7.7.2). Catalysed by riboflavin kinase / FMN adenylyltransferase: ribF.

## Leucine degradation, leucine => acetoacetate + acetyl-CoA (module M00036, complete in this genome)
(1) L-Leucine <=> 4-Methyl-2-oxopentanoate. L-Leucine + 2-Oxoglutarate <=> 4-Methyl-2-oxopentanoate + L-Glutamate (R01090, EC 2.6.1.42). Catalysed by branched-chain amino acid aminotransferase: ilvE (LYSHEL_17750).
(2) 4-Methyl-2-oxopentanoate + Enzyme N6-(lipoyl)lysine => [Dihydrolipoyllysine-residue (2-methylpropanoyl)transferase] S-(3-methylbutanoyl)dihydrolipoyllysine. 4-Methyl-2-oxopentanoate + Thiamin diphosphate <=> 3-Methyl-1-hydroxybutyl-ThPP + CO2 (R07601, EC 1.2.4.4). Catalysed by 2-oxoisovalerate dehydrogenase E1 component subunit alpha: pdhA (LYSHEL_09310); 2-oxoisovalerate dehydrogenase E1 component subunit beta: pdhB_1 (LYSHEL_09320); 2-oxoisovalerate dehydrogenase E1 component: LYSHEL_24720. Then: 3-Methyl-1-hydroxybutyl-ThPP + Enzyme N6-(lipoyl)lysine <=> [Dihydrolipoyllysine-residue (2-methylpropanoyl)transferase] S-(3-methylbutanoyl)dihydrolipoyllysine + Thiamin diphosphate (R07602, EC 1.2.4.4). Catalysed by 2-oxoisovalerate dehydrogenase E1 component subunit alpha: pdhA; 2-oxoisovalerate dehydrogenase E1 component subunit beta: pdhB_1; 2-oxoisovalerate dehydrogenase E1 component: LYSHEL_24720.
(3) [Dihydrolipoyllysine-residue (2-methylpropanoyl)transferase] S-(3-methylbutanoyl)dihydrolipoyllysine <=> 3-Methylbutanoyl-CoA + Enzyme N6-(dihydrolipoyl)lysine. 3-Methylbutanoyl-CoA + Enzyme N6-(dihydrolipoyl)lysine <=> CoA + [Dihydrolipoyllysine-residue (2-methylpropanoyl)transferase] S-(3-methylbutanoyl)dihydrolipoyllysine (R04097, EC 2.3.1.168). Catalysed by 2-oxoisovalerate dehydrogenase E2 component (dihydrolipoyl transacylase): pdhB_2 (LYSHEL_09330).
(4) Enzyme N6-(dihydrolipoyl)lysine <=> Enzyme N6-(lipoyl)lysine. Reaction R07618 (lpdA, ldp), as in step 6 of module M00009.
(5) From the product of step 3: 3-Methylbutanoyl-CoA <=> 3-Methylcrotonyl-CoA. 3-Methylbutanoyl-CoA + FAD <=> 3-Methylcrotonyl-CoA + FADH2 (R04095, EC 1.3.8.4). Catalysed by isovaleryl-CoA dehydrogenase: acdA_1 (LYSHEL_00780).
(6) 3-Methylcrotonyl-CoA <=> 3-Methylglutaconyl-CoA. ATP + 3-Methylcrotonyl-CoA + HCO3- <=> ADP + Orthophosphate + 3-Methylglutaconyl-CoA (R04138, EC 6.4.1.4). Catalysed by 3-methylcrotonyl-CoA carboxylase alpha subunit: accC_1 (LYSHEL_00890); 3-methylcrotonyl-CoA carboxylase beta subunit: accD_1 (LYSHEL_00820).
(7) 3-Methylglutaconyl-CoA <=> (S)-3-Hydroxy-3-methylglutaryl-CoA. (S)-3-Hydroxy-3-methylglutaryl-CoA <=> 3-Methylglutaconyl-CoA + H2O (R02085, EC 4.2.1.18). Catalysed by methylglutaconyl-CoA hydratase: LYSHEL_00880.
(8) (S)-3-Hydroxy-3-methylglutaryl-CoA <=> Acetoacetate. (S)-3-Hydroxy-3-methylglutaryl-CoA <=> Acetyl-CoA + Acetoacetate (R01360, EC 4.1.3.4). Catalysed by hydroxymethylglutaryl-CoA lyase: mvaB (LYSHEL_00900).

## Gluconeogenesis, oxaloacetate => fructose-6P (module M00003, complete in this genome)
(1) Oxaloacetate <=> Phosphoenolpyruvate. GTP + Oxaloacetate <=> GDP + Phosphoenolpyruvate + CO2 (R00431, EC 4.1.1.32). Catalysed by phosphoenolpyruvate carboxykinase (GTP): pckG (LYSHEL_18060). Alternatively: ITP + Oxaloacetate <=> IDP + Phosphoenolpyruvate + CO2 (R00726, EC 4.1.1.32). Catalysed by phosphoenolpyruvate carboxykinase (GTP): pckG.
(2) Phosphoenolpyruvate <=> 2-Phospho-D-glycerate. Reaction R00658 (eno), as in step 9 of module M00001.
(3) 2-Phospho-D-glycerate <=> 3-Phospho-D-glycerate. Reaction R01518 (gpmI), as in step 8 of module M00001.
(4) 3-Phospho-D-glycerate <=> 3-Phospho-D-glyceroyl phosphate. Reaction R01512 (pgk), as in step 7 of module M00001.
(5) 3-Phospho-D-glyceroyl phosphate <=> D-Glyceraldehyde 3-phosphate. Reaction R01061 (gapA), as in step 6 of module M00001.
(6) D-Glyceraldehyde 3-phosphate <=> Glycerone phosphate. Reaction R01015 (tpiA), as in step 5 of module M00001.
(7) Glycerone phosphate + D-Glyceraldehyde 3-phosphate <=> D-Fructose 1,6-bisphosphate. Reaction R01068 (LYSHEL_06120), as in step 4 of module M00001.
(8) D-Fructose 1,6-bisphosphate <=> D-Fructose 6-phosphate. D-Fructose 1,6-bisphosphate + H2O <=> D-Fructose 6-phosphate + Orthophosphate (R00762, EC 3.1.3.11). Catalysed by fructose-1,6-bisphosphatase I: fbp (LYSHEL_12250).

## Deoxyribonucleotide biosynthesis, ADP/GDP/CDP/UDP => dATP/dGTP/dCTP/dUTP (module M00053, complete in this genome)
(1) ADP <=> dADP. dADP + Thioredoxin disulfide + H2O <=> Thioredoxin + ADP (R02017, EC 1.17.4.1). Catalysed by ribonucleoside-diphosphate reductase alpha chain: nrdJa (LYSHEL_09960), LYSHEL_13860; ribonucleoside-diphosphate reductase beta chain: nrdB (LYSHEL_13870).
(2) dADP <=> dATP. ATP + dADP <=> ADP + dATP (R01137, EC 2.7.4.6). Catalysed by nucleoside-diphosphate kinase: ndk (LYSHEL_28110).
(3) New starting compound: GDP <=> dGDP. dGDP + Thioredoxin disulfide + H2O <=> GDP + Thioredoxin (R02019, EC 1.17.4.1). Catalysed by ribonucleoside-diphosphate reductase alpha chain: nrdJa, LYSHEL_13860; ribonucleoside-diphosphate reductase beta chain: nrdB.
(4) dGDP <=> dGTP. ATP + dGDP <=> ADP + dGTP (R01857, EC 2.7.4.6). Catalysed by nucleoside-diphosphate kinase: ndk.
(5) New starting compound: CDP <=> dCDP. dCDP + Thioredoxin disulfide + H2O <=> Thioredoxin + CDP (R02024, EC 1.17.4.1). Catalysed by ribonucleoside-diphosphate reductase alpha chain: nrdJa, LYSHEL_13860; ribonucleoside-diphosphate reductase beta chain: nrdB.
(6) dCDP <=> dCTP. ATP + dCDP <=> ADP + dCTP (R02326, EC 2.7.4.6). Catalysed by nucleoside-diphosphate kinase: ndk.
(7) New starting compound: UDP <=> dUDP. dUDP + Thioredoxin disulfide + H2O <=> Thioredoxin + UDP (R02018, EC 1.17.4.1). Catalysed by ribonucleoside-diphosphate reductase alpha chain: nrdJa, LYSHEL_13860; ribonucleoside-diphosphate reductase beta chain: nrdB.
(8) dUDP <=> dUTP. ATP + dUDP <=> ADP + dUTP (R02331, EC 2.7.4.6). Catalysed by nucleoside-diphosphate kinase: ndk.

## PreQ1 biosynthesis, GTP => 7-Aminomethyl-7-deazaguanine (module M00988, complete in this genome)
(1) GTP <=> Formamidopyrimidine nucleoside triphosphate. Reaction R00428 (folE, folE2), as in step 1 of module M00126.
(2) Formamidopyrimidine nucleoside triphosphate <=> 2,5-Diaminopyrimidine nucleoside triphosphate. Reaction R05046 (folE, folE2), as in step 2 of module M00126.
(3) 2,5-Diaminopyrimidine nucleoside triphosphate <=> 2,5-Diamino-6-(5'-triphosphoryl-3',4'-trihydroxy-2'-oxopentyl)-amino-4-oxopyrimidine. Reaction R05048 (folE, folE2), as in step 3 of module M00126.
(4) 2,5-Diamino-6-(5'-triphosphoryl-3',4'-trihydroxy-2'-oxopentyl)-amino-4-oxopyrimidine <=> 7,8-Dihydroneopterin 3'-triphosphate. Reaction R04639 (folE, folE2), as in step 4 of module M00126.
(5) 7,8-Dihydroneopterin 3'-triphosphate <=> 6-Carboxy-5,6,7,8-tetrahydropterin. 7,8-Dihydroneopterin 3'-triphosphate + H2O <=> 6-Carboxy-5,6,7,8-tetrahydropterin + Acetaldehyde + Triphosphate (R09959, EC 4.1.2.50). Catalysed by 6-pyruvoyltetrahydropterin/6-carboxytetrahydropterin synthase: ptps (LYSHEL_16220).
(6) 6-Carboxy-5,6,7,8-tetrahydropterin <=> 7-Carboxy-7-carbaguanine. 6-Carboxy-5,6,7,8-tetrahydropterin <=> 7-Carboxy-7-carbaguanine + Ammonia (R10002, EC 4.3.99.3). Catalysed by 7-carboxy-7-deazaguanine synthase: queE (LYSHEL_07320).
(7) 7-Carboxy-7-carbaguanine <=> 7-Cyano-7-carbaguanine. 2 ATP + Ammonia + 7-Carboxy-7-carbaguanine <=> 2 AMP + 2 Diphosphate + 7-Cyano-7-carbaguanine (R09978, EC 6.3.4.20). Catalysed by 7-cyano-7-deazaguanine synthase: queC (LYSHEL_07310).
(8) 7-Cyano-7-carbaguanine <=> 7-Aminomethyl-7-carbaguanine. 7-Aminomethyl-7-carbaguanine + 2 NADP+ <=> 7-Cyano-7-carbaguanine + 2 NADPH + 2 H+ (R07605, EC 1.7.1.13). Catalysed by 7-cyano-7-deazaguanine reductase: queF (LYSHEL_12650).

## Shikimate pathway, phosphoenolpyruvate + erythrose-4P => chorismate (module M00022, complete in this genome)
(1) Phosphoenolpyruvate + D-Erythrose 4-phosphate <=> 2-Dehydro-3-deoxy-D-arabino-heptonate 7-phosphate. Phosphoenolpyruvate + D-Erythrose 4-phosphate + H2O <=> 2-Dehydro-3-deoxy-D-arabino-heptonate 7-phosphate + Orthophosphate (R01826, EC 2.5.1.54). Catalysed by 3-deoxy-7-phosphoheptulonate synthase: dhs1 (LYSHEL_04760).
(2) 2-Dehydro-3-deoxy-D-arabino-heptonate 7-phosphate <=> 3-Dehydroquinate. 2-Dehydro-3-deoxy-D-arabino-heptonate 7-phosphate <=> 3-Dehydroquinate + Orthophosphate (R03083, EC 4.2.3.4). Catalysed by 3-dehydroquinate synthase: aroB (LYSHEL_18350).
(3) 3-Dehydroquinate <=> 3-Dehydroshikimate. 3-Dehydroquinate <=> 3-Dehydroshikimate + H2O (R03084, EC 4.2.1.10). Catalysed by 3-dehydroquinate dehydratase II: aroQ (LYSHEL_16500).
(4) 3-Dehydroshikimate <=> Shikimate. Shikimate + NADP+ <=> 3-Dehydroshikimate + NADPH + H+ (R02413, EC 1.1.1.25). Catalysed by shikimate dehydrogenase: aroE (LYSHEL_11640).
(5) Shikimate <=> Shikimate 3-phosphate. ATP + Shikimate <=> ADP + Shikimate 3-phosphate (R02412, EC 2.7.1.71). Catalysed by shikimate kinase: aroK (LYSHEL_18360).
(6) Shikimate 3-phosphate <=> 5-O-(1-Carboxyvinyl)-3-phosphoshikimate. Phosphoenolpyruvate + Shikimate 3-phosphate <=> Orthophosphate + 5-O-(1-Carboxyvinyl)-3-phosphoshikimate (R03460, EC 2.5.1.19). Catalysed by 3-phosphoshikimate 1-carboxyvinyltransferase: aroA (LYSHEL_27500).
(7) 5-O-(1-Carboxyvinyl)-3-phosphoshikimate <=> Chorismate. 5-O-(1-Carboxyvinyl)-3-phosphoshikimate <=> Chorismate + Orthophosphate (R01714, EC 4.2.3.5). Catalysed by chorismate synthase: aroC (LYSHEL_24170).

## UDP-MurNAc biosynthesis, Fru-6P => UDP-MurNAc (module M00995, complete in this genome)
(1) D-Fructose 6-phosphate <=> D-Glucosamine 6-phosphate. L-Glutamine + D-Fructose 6-phosphate <=> L-Glutamate + D-Glucosamine 6-phosphate (R00768, EC 2.6.1.16). Catalysed by glutamine---fructose-6-phosphate transaminase (isomerizing): glmS (LYSHEL_15980).
(2) D-Glucosamine 6-phosphate <=> alpha-D-Glucosamine 1-phosphate. alpha-D-Glucosamine 1-phosphate <=> D-Glucosamine 6-phosphate (R02060, EC 5.4.2.10). Catalysed by phosphoglucosamine mutase: glmM (LYSHEL_24260).
(3) alpha-D-Glucosamine 1-phosphate <=> N-Acetyl-alpha-D-glucosamine 1-phosphate. Acetyl-CoA + alpha-D-Glucosamine 1-phosphate <=> CoA + N-Acetyl-alpha-D-glucosamine 1-phosphate (R05332, EC 2.3.1.157). Catalysed by bifunctional UDP-N-acetylglucosamine pyrophosphorylase / glucosamine-1-phosphate N-acetyltransferase: glmU (LYSHEL_15910).
(4) N-Acetyl-alpha-D-glucosamine 1-phosphate <=> UDP-N-acetyl-alpha-D-glucosamine. UTP + N-Acetyl-alpha-D-glucosamine 1-phosphate <=> Diphosphate + UDP-N-acetyl-alpha-D-glucosamine (R00416, EC 2.7.7.23). Catalysed by bifunctional UDP-N-acetylglucosamine pyrophosphorylase / glucosamine-1-phosphate N-acetyltransferase: glmU.
(5) UDP-N-acetyl-alpha-D-glucosamine <=> UDP-N-acetyl-3-(1-carboxyvinyl)-D-glucosamine. Phosphoenolpyruvate + UDP-N-acetyl-alpha-D-glucosamine <=> UDP-N-acetyl-3-(1-carboxyvinyl)-D-glucosamine + Orthophosphate (R00660, EC 2.5.1.7). Catalysed by UDP-N-acetylglucosamine 1-carboxyvinyltransferase: murA (LYSHEL_18640).
(6) UDP-N-acetyl-3-(1-carboxyvinyl)-D-glucosamine <=> UDP-N-acetylmuramate. UDP-N-acetylmuramate + NAD+ <=> UDP-N-acetyl-3-(1-carboxyvinyl)-D-glucosamine + NADH + H+ (R03191, EC 1.3.1.98). Catalysed by UDP-N-acetylmuramate dehydrogenase: murB (LYSHEL_23750). Alternatively: UDP-N-acetylmuramate + NADP+ <=> UDP-N-acetyl-3-(1-carboxyvinyl)-D-glucosamine + NADPH + H+ (R03192, EC 1.3.1.98). Catalysed by UDP-N-acetylmuramate dehydrogenase: murB.

## Methylcitrate cycle (module M00982, complete in this genome)
(1) Oxaloacetate + Propanoyl-CoA <=> 2-Methylcitrate. 2-Methylcitrate + CoA <=> Propanoyl-CoA + Oxaloacetate + H2O (R00931, EC 2.3.3.5). Catalysed by 2-methylcitrate synthase: prpC.
(2) 2-Methylcitrate <=> 2-Methyl-trans-aconitate. Reaction R11263. No gene is listed for this step.
(3) 2-Methyl-trans-aconitate <=> (Z)-But-2-ene-1,2,3-tricarboxylate. Reaction R11264. No gene is listed for this step.
* Alternative to steps 2-3: 2-Methylcitrate <=> (Z)-But-2-ene-1,2,3-tricarboxylate. 2-Methylcitrate <=> (Z)-But-2-ene-1,2,3-tricarboxylate + H2O (R04424, EC 4.2.1.79). Catalysed by 2-methylcitrate dehydratase: prpD (LYSHEL_04570).
(4) (Z)-But-2-ene-1,2,3-tricarboxylate <=> (2S,3R)-3-Hydroxybutane-1,2,3-tricarboxylate. (2S,3R)-3-Hydroxybutane-1,2,3-tricarboxylate <=> (Z)-But-2-ene-1,2,3-tricarboxylate + H2O (R04425, EC 4.2.1.99). Catalysed by aconitate hydratase A / 2-methylisocitrate dehydratase: rpfA.
(5) (2S,3R)-3-Hydroxybutane-1,2,3-tricarboxylate <=> Succinate. (2S,3R)-3-Hydroxybutane-1,2,3-tricarboxylate <=> Pyruvate + Succinate (R00409, EC 4.1.3.30). Catalysed by isocitrate/methylisocitrate lyase: aceA (LYSHEL_13800); methylisocitrate lyase: prpB (LYSHEL_04650).
(6) Succinate <=> Fumarate. Reaction R02164 (sdhA, sdhB, sdhC, sdhD), as in step 8 of module M00009.
(7) Fumarate <=> (S)-Malate. Reaction R01082 (fumB, fumC), as in step 9 of module M00009.
(8) (S)-Malate <=> Oxaloacetate. Reaction R00342 (mdh), as in step 10 of module M00009.

## Tryptophan biosynthesis, chorismate => tryptophan (module M00023, complete in this genome)
(1) Chorismate <=> Anthranilate. Chorismate + Ammonia <=> Anthranilate + Pyruvate + H2O (R00985, EC 4.1.3.27). Catalysed by anthranilate synthase component I: trpE_2 (LYSHEL_09130); anthranilate synthase component II: trpG (LYSHEL_09060). Alternatively: Chorismate + L-Glutamine <=> Anthranilate + Pyruvate + L-Glutamate (R00986, EC 4.1.3.27). Catalysed by anthranilate synthase component I: trpE_2; anthranilate synthase component II: trpG.
(2) Anthranilate <=> N-(5-Phospho-D-ribosyl)anthranilate. N-(5-Phospho-D-ribosyl)anthranilate + Diphosphate <=> Anthranilate + 5-Phospho-alpha-D-ribose 1-diphosphate (R01073, EC 2.4.2.18). Catalysed by anthranilate phosphoribosyltransferase: trpD (LYSHEL_09050).
(3) N-(5-Phospho-D-ribosyl)anthranilate <=> 1-(2-Carboxyphenylamino)-1-deoxy-D-ribulose 5-phosphate (R03509, EC 5.3.1.24). Catalysed by phosphoribosylanthranilate isomerase: trpF (LYSHEL_24210).
(4) 1-(2-Carboxyphenylamino)-1-deoxy-D-ribulose 5-phosphate <=> Indoleglycerol phosphate. 1-(2-Carboxyphenylamino)-1-deoxy-D-ribulose 5-phosphate <=> Indoleglycerol phosphate + CO2 + H2O (R03508, EC 4.1.1.48). Catalysed by indole-3-glycerol phosphate synthase: trpC (LYSHEL_09030).
(5) Indoleglycerol phosphate <=> L-Tryptophan. L-Serine + Indoleglycerol phosphate <=> L-Tryptophan + D-Glyceraldehyde 3-phosphate + H2O (R02722, EC 4.2.1.20). Catalysed by tryptophan synthase alpha chain: trpA (LYSHEL_24240); tryptophan synthase beta chain: trpB (LYSHEL_24220).

## Glyoxylate cycle (module M00012, complete in this genome)
(1) Acetyl-CoA + Oxaloacetate <=> Citrate. Reaction R00351 (gltA, prpC), as in step 1 of module M00009.
(2) Citrate <=> cis-Aconitate. Reaction R01325 (rpfA), as in step 2 of module M00009.
(3) cis-Aconitate <=> Isocitrate. Reaction R01900 (rpfA), as in step 2 of module M00009.
(4) Isocitrate <=> Glyoxylate. Isocitrate <=> Succinate + Glyoxylate (R00479, EC 4.1.3.1). Catalysed by isocitrate/methylisocitrate lyase: aceA.
(5) Acetyl-CoA + Glyoxylate <=> (S)-Malate. (S)-Malate + CoA <=> Acetyl-CoA + H2O + Glyoxylate (R00472, EC 2.3.3.9). Catalysed by malate synthase: mls (LYSHEL_13790).
(6) (S)-Malate <=> Oxaloacetate. Reaction R00342 (mdh), as in step 10 of module M00009.

## Pyrimidine deoxyribonucleotide biosynthesis, UDP => dTTP (module M00938, complete in this genome)
(1) UDP <=> dUDP. Reaction R02018 (nrdJa, LYSHEL_13860, nrdB), as in step 7 of module M00053.
(2) dUDP <=> dUTP. Reaction R02331 (ndk), as in step 8 of module M00053.
(3) dUTP <=> dUMP. dUTP + H2O <=> dUMP + Diphosphate (R02100, EC 3.6.1.23). Catalysed by dUTP diphosphatase: dut (LYSHEL_14010).
(4) dUMP <=> dTMP. dUMP + 5,10-Methylenetetrahydrofolate <=> Dihydrofolate + dTMP (R02101, EC 2.1.1.45). Catalysed by thymidylate synthase: thyA (LYSHEL_05870).
(5) dTMP <=> dTDP. ATP + dTMP <=> ADP + dTDP (R02094, EC 2.7.4.9). Catalysed by dTMP kinase: tmk (LYSHEL_02270).
(6) dTDP <=> dTTP. ATP + dTDP <=> ADP + dTTP (R02093, EC 2.7.4.6). Catalysed by nucleoside-diphosphate kinase: ndk.

## Guanine ribonucleotide biosynthesis, IMP => GDP,GTP (module M00050, complete in this genome)
(1) IMP <=> Xanthosine 5'-phosphate. IMP + NAD+ + H2O <=> Xanthosine 5'-phosphate + NADH + H+ (R01130, EC 1.1.1.205). Catalysed by IMP dehydrogenase: guaB (LYSHEL_28260).
(2) Xanthosine 5'-phosphate <=> GMP. ATP + Xanthosine 5'-phosphate + Ammonia <=> AMP + Diphosphate + GMP (R01230, EC 6.3.5.2). Catalysed by GMP synthase (glutamine-hydrolysing): guaA_1 (LYSHEL_12130), guaA_2 (LYSHEL_28270). Alternatively: ATP + Xanthosine 5'-phosphate + L-Glutamine + H2O <=> AMP + Diphosphate + GMP + L-Glutamate (R01231, EC 6.3.5.2). Catalysed by GMP synthase (glutamine-hydrolysing): guaA_1, guaA_2.
(3) GMP <=> GDP. ATP + GMP <=> ADP + GDP (R00332, EC 2.7.4.8). Catalysed by guanylate kinase: gmk (LYSHEL_17220).
(4) GDP <=> GTP. ATP + GDP <=> ADP + GTP (R00330, EC 2.7.4.6). Catalysed by nucleoside-diphosphate kinase: ndk.

## Pyrimidine ribonucleotide biosynthesis, UMP => UDP/UTP,CDP/CTP (module M00052, complete in this genome)
(1) UMP <=> UDP. ATP + UMP <=> ADP + UDP (R00158, EC 2.7.4.22). Catalysed by uridylate kinase: pyrH (LYSHEL_21340).
(2) UDP <=> UTP. ATP + UDP <=> ADP + UTP (R00156, EC 2.7.4.6). Catalysed by nucleoside-diphosphate kinase: ndk.
(3) UTP <=> CTP. ATP + UTP + Ammonia <=> ADP + Orthophosphate + CTP (R00571, EC 6.3.4.2). Catalysed by CTP synthase: pyrG (LYSHEL_03770). Alternatively: ATP + UTP + L-Glutamine + H2O <=> ADP + Orthophosphate + CTP + L-Glutamate (R00573, EC 6.3.4.2). Catalysed by CTP synthase: pyrG.
(4) CTP <=> CDP. ATP + CDP <=> ADP + CTP (R00570, EC 2.7.4.6). Catalysed by nucleoside-diphosphate kinase: ndk.

## Histidine degradation, histidine => N-formiminoglutamate => glutamate (module M00045, complete in this genome)
(1) L-Histidine <=> Urocanate. L-Histidine <=> Urocanate + Ammonia (R01168, EC 4.3.1.3). Catalysed by histidine ammonia-lyase: hutH (LYSHEL_01110).
(2) Urocanate <=> 4-Imidazolone-5-propanoate. 4-Imidazolone-5-propanoate <=> Urocanate + H2O (R02914, EC 4.2.1.49). Catalysed by urocanate hydratase: hutU (LYSHEL_04280).
(3) 4-Imidazolone-5-propanoate <=> N-Formimino-L-glutamate. 4-Imidazolone-5-propanoate + H2O <=> N-Formimino-L-glutamate (R02288, EC 3.5.2.7). Catalysed by imidazolonepropionase: hutI (LYSHEL_04360).
(4) N-Formimino-L-glutamate <=> N-Formyl-L-glutamate. N-Formimino-L-glutamate + H2O <=> N-Formyl-L-glutamate + Ammonia (R02286, EC 3.5.3.13). Catalysed by formimidoylglutamate deiminase: LYSHEL_04350.
(5) N-Formyl-L-glutamate <=> L-Glutamate. N-Formyl-L-glutamate + H2O <=> Formate + L-Glutamate (R00525, EC 3.5.1.68). Catalysed by N-formylglutamate deformylase: hutG (LYSHEL_03810).

## Coenzyme A biosynthesis, pantothenate => CoA (module M00120, complete in this genome)
(1) Pantothenate <=> D-4'-Phosphopantothenate. ATP + Pantothenate <=> ADP + D-4'-Phosphopantothenate (R03018, EC 2.7.1.33). Catalysed by type III pantothenate kinase: coaX (LYSHEL_09430).
(2) D-4'-Phosphopantothenate <=> (R)-4'-Phosphopantothenoyl-L-cysteine. CTP + D-4'-Phosphopantothenate + L-Cysteine <=> CMP + Diphosphate + (R)-4'-Phosphopantothenoyl-L-cysteine (R04231, EC 6.3.2.5). Catalysed by phosphopantothenoylcysteine decarboxylase / phosphopantothenate---cysteine ligase: LYSHEL_14000.
(3) (R)-4'-Phosphopantothenoyl-L-cysteine <=> Pantetheine 4'-phosphate. (R)-4'-Phosphopantothenoyl-L-cysteine <=> Pantetheine 4'-phosphate + CO2 (R03269, EC 4.1.1.36). Catalysed by phosphopantothenoylcysteine decarboxylase / phosphopantothenate---cysteine ligase: LYSHEL_14000.
(4) Pantetheine 4'-phosphate <=> Dephospho-CoA. ATP + Pantetheine 4'-phosphate <=> Diphosphate + Dephospho-CoA (R03035, EC 2.7.7.3). Catalysed by pantetheine-phosphate adenylyltransferase: coaD (LYSHEL_20500).
(5) Dephospho-CoA <=> CoA. ATP + Dephospho-CoA <=> ADP + CoA (R00130, EC 2.7.1.24). Catalysed by dephospho-CoA kinase: coaE (LYSHEL_07850).

## Biotin biosynthesis, pimeloyl-ACP/CoA => biotin (module M00123, complete in this genome)
(1) Pimeloyl-[acyl-carrier protein] <=> 8-Amino-7-oxononanoate. Pimeloyl-[acyl-carrier protein] + L-Alanine <=> 8-Amino-7-oxononanoate + Acyl-carrier protein + CO2 (R10124, EC 2.3.1.47). Catalysed by 8-amino-7-oxononanoate synthase: bioF (LYSHEL_12730).
(2) New starting compound: Pimeloyl-CoA <=> 8-Amino-7-oxononanoate. Pimeloyl-CoA + L-Alanine <=> 8-Amino-7-oxononanoate + CoA + CO2 (R03210, EC 2.3.1.47). Catalysed by 8-amino-7-oxononanoate synthase: bioF.
(3) 8-Amino-7-oxononanoate <=> 7,8-Diaminononanoate. S-Adenosyl-L-methionine + 8-Amino-7-oxononanoate <=> S-Adenosyl-4-methylthio-2-oxobutanoate + 7,8-Diaminononanoate (R03231, EC 2.6.1.62). Catalysed by adenosylmethionine---8-amino-7-oxononanoate aminotransferase: bioA (LYSHEL_17550).
(4) 7,8-Diaminononanoate <=> Dethiobiotin. ATP + 7,8-Diaminononanoate + CO2 <=> ADP + Orthophosphate + Dethiobiotin (R03182, EC 6.3.3.3). Catalysed by dethiobiotin synthetase: bioD (LYSHEL_16060).
(5) Dethiobiotin <=> Biotin. Dethiobiotin + Sulfur donor + 2 S-Adenosyl-L-methionine + 2 e- + 2 H+ <=> Biotin + 2 L-Methionine + 2 5'-Deoxyadenosine (R01078, EC 2.8.1.6). Catalysed by biotin synthase: bioB (LYSHEL_12720).

## Molybdenum cofactor biosynthesis, GTP => molybdenum cofactor (module M00880, complete in this genome)
(1) GTP <=> (8S)-3',8-Cyclo-7,8-dihydroguanosine 5'-triphosphate. GTP + S-Adenosyl-L-methionine + Reduced acceptor <=> (8S)-3',8-Cyclo-7,8-dihydroguanosine 5'-triphosphate + 5'-Deoxyadenosine + L-Methionine + Acceptor (R09394, EC 4.1.99.22). Catalysed by GTP 3',8-cyclase: moaA (LYSHEL_02520).
(2) (8S)-3',8-Cyclo-7,8-dihydroguanosine 5'-triphosphate <=> Precursor Z. (8S)-3',8-Cyclo-7,8-dihydroguanosine 5'-triphosphate + H2O <=> Precursor Z + Diphosphate (R11372, EC 4.6.1.17). Catalysed by cyclic pyranopterin monophosphate synthase: moaC (LYSHEL_02510).
(3) Precursor Z <=> Molybdopterin. Precursor Z + 2 Thiocarboxy-[sulfur-carrier protein] <=> Molybdopterin + 2 Sulfur-carrier protein (R09395, EC 2.8.1.12). Catalysed by molybdopterin synthase catalytic subunit: moaE (LYSHEL_02490).
(4) Molybdopterin <=> Adenylated molybdopterin. ATP + Molybdopterin <=> Diphosphate + Adenylated molybdopterin (R09726, EC 2.7.7.75). Catalysed by molybdopterin adenylyltransferase: moaB (LYSHEL_05280).
(5) Adenylated molybdopterin <=> Molybdoenzyme molybdenum cofactor. Adenylated molybdopterin + Molybdate <=> Molybdoenzyme molybdenum cofactor + AMP + H2O (R09735, EC 2.10.1.1). Catalysed by molybdopterin molybdotransferase: moeA (LYSHEL_28190).

## Adenine ribonucleotide biosynthesis, IMP => ADP,ATP (module M00049, complete in this genome)
(1) IMP <=> N6-(1,2-Dicarboxyethyl)-AMP. GTP + IMP + L-Aspartate <=> GDP + Orthophosphate + N6-(1,2-Dicarboxyethyl)-AMP (R01135, EC 6.3.4.4). Catalysed by adenylosuccinate synthase: purA (LYSHEL_03500).
(2) N6-(1,2-Dicarboxyethyl)-AMP <=> AMP. N6-(1,2-Dicarboxyethyl)-AMP <=> Fumarate + AMP (R01083, EC 4.3.2.2). Catalysed by adenylosuccinate lyase: purB.
(3) AMP <=> ADP. ATP + AMP <=> 2 ADP (R00127, EC 2.7.4.3). Catalysed by adenylate kinase: adk (LYSHEL_16920).
(4) ADP <=> ATP. ATP + NDP <=> ADP + Nucleoside triphosphate (R00331, EC 2.7.4.6). Catalysed by nucleoside-diphosphate kinase: ndk.

## CMP-KDO biosynthesis, ribulose-5P => CMP-KDO (module M00063, complete in this genome)
(1) D-Ribulose 5-phosphate <=> D-Arabinose 5-phosphate. D-Arabinose 5-phosphate <=> D-Ribulose 5-phosphate (R01530, EC 5.3.1.13). Catalysed by arabinose-5-phosphate isomerase: kpsF (LYSHEL_18620).
(2) D-Arabinose 5-phosphate <=> 3-Deoxy-D-manno-octulosonate 8-phosphate. 3-Deoxy-D-manno-octulosonate 8-phosphate + Orthophosphate <=> Phosphoenolpyruvate + D-Arabinose 5-phosphate + H2O (R03254, EC 2.5.1.55). Catalysed by 2-dehydro-3-deoxyphosphooctonate aldolase (KDO 8-P synthase): kdsA (LYSHEL_03760).
(3) 3-Deoxy-D-manno-octulosonate 8-phosphate <=> 3-Deoxy-D-manno-octulosonate. 3-Deoxy-D-manno-octulosonate 8-phosphate + H2O <=> 3-Deoxy-D-manno-octulosonate + Orthophosphate (R03350, EC 3.1.3.45). Catalysed by 3-deoxy-D-manno-octulosonate 8-phosphate phosphatase (KDO 8-P phosphatase): LYSHEL_18610.
(4) 3-Deoxy-D-manno-octulosonate <=> CMP-3-deoxy-D-manno-octulosonate. CTP + 3-Deoxy-D-manno-octulosonate <=> Diphosphate + CMP-3-deoxy-D-manno-octulosonate (R03351, EC 2.7.7.38). Catalysed by 3-deoxy-manno-octulosonate cytidylyltransferase (CMP-KDO synthetase): kdsB (LYSHEL_25340).

## Entner-Doudoroff pathway, glucose-6P => glyceraldehyde-3P + pyruvate (module M00008, complete in this genome)
(1) beta-D-Glucose 6-phosphate <=> D-Glucono-1,5-lactone 6-phosphate. beta-D-Glucose 6-phosphate + NADP+ <=> D-Glucono-1,5-lactone 6-phosphate + NADPH + H+ (R02736, EC 1.1.1.363, 1.1.1.49). Catalysed by glucose-6-phosphate 1-dehydrogenase: zwf (LYSHEL_22790).
(2) D-Glucono-1,5-lactone 6-phosphate <=> 6-Phospho-D-gluconate. D-Glucono-1,5-lactone 6-phosphate + H2O <=> 6-Phospho-D-gluconate (R02035, EC 3.1.1.31). Catalysed by 6-phosphogluconolactonase: LYSHEL_22800.
(3) 6-Phospho-D-gluconate <=> 2-Dehydro-3-deoxy-6-phospho-D-gluconate. 6-Phospho-D-gluconate <=> 2-Dehydro-3-deoxy-6-phospho-D-gluconate + H2O (R02036, EC 4.2.1.12). Catalysed by phosphogluconate dehydratase: edd (LYSHEL_22810).
(4) 2-Dehydro-3-deoxy-6-phospho-D-gluconate <=> D-Glyceraldehyde 3-phosphate + Pyruvate (R05605, EC 4.1.2.14). Catalysed by 2-dehydro-3-deoxyphosphogluconate aldolase / (4S)-4-hydroxy-2-oxoglutarate aldolase: LYSHEL_22830.

## Glycine cleavage system (module M00621, complete in this genome)
(1) Glycine + Lipoylprotein <=> [Protein]-S8-aminomethyldihydrolipoyllysine + CO2 (R03425, EC 1.4.4.2). Catalysed by glycine cleavage system P protein (glycine dehydrogenase): gcvP (LYSHEL_19080).
(2) [Protein]-S8-aminomethyldihydrolipoyllysine + Tetrahydrofolate <=> Dihydrolipoylprotein + 5,10-Methylenetetrahydrofolate + Ammonia (R04125, EC 2.1.2.10). Catalysed by glycine cleavage system T protein (aminomethyltransferase): gcvT (LYSHEL_17930).
(3) Dihydrolipoylprotein <=> Lipoylprotein. Dihydrolipoylprotein + NAD+ <=> Lipoylprotein + NADH + H+ (R03815, EC 1.8.1.4). Catalysed by dihydrolipoyl dehydrogenase: lpdA, ldp.
(4) From the substrate of step 2: Glycine + Tetrahydrofolate <=> Ammonia + 5,10-Methylenetetrahydrofolate. Glycine + Tetrahydrofolate + NAD+ <=> 5,10-Methylenetetrahydrofolate + Ammonia + CO2 + NADH + H+ (R01221, EC 1.4.1.27). Catalysed by glycine cleavage system P protein (glycine dehydrogenase): gcvP; dihydrolipoyl dehydrogenase: lpdA, ldp; glycine cleavage system T protein (aminomethyltransferase): gcvT; glycine cleavage system H protein: gcvH (LYSHEL_17940).

## Fatty acid biosynthesis, initiation (module M00082, complete in this genome)
(1) Acetyl-CoA <=> Malonyl-CoA. ATP + Acetyl-CoA + HCO3- <=> ADP + Orthophosphate + Malonyl-CoA (R00742, EC 6.4.1.2). Catalysed by acetyl-CoA carboxylase, biotin carboxylase subunit: accC_2 (LYSHEL_16480); acetyl-CoA carboxylase carboxyl transferase subunit alpha: accA (LYSHEL_21160); acetyl-CoA carboxylase carboxyl transferase subunit beta: accD_2 (LYSHEL_24250); acetyl-CoA carboxylase biotin carboxyl carrier protein: bccP (LYSHEL_16490).
